Lactobacillus aviarius strain UMNLAv12 (Tjmoutinho/Lactobacillus): Porphyrin and chlorophyll metabolism
Organism: Ligilactobacillus aviarius
25 reactions and 2 genes.
The model file names no subsystems; reactions are grouped by the subsystem or pathway that their identifiers have in BiGG, VMH, KEGG or MetaCyc, so a group may be only a fragment of its pathway.

1. Fe(II):oxygen oxidoreductase, EC 1.16.3.1
   2 H2O + 4 fe3 → O2 + 4 H+ + 4 Fe2+  (cytosol)

2. S-Adenosyl-L-methionine:uroporphyrin-III C-methyltransferase, EC 4.99.1.4
   Sirohydrochlorin + Fe2+ → 2 H+ + Siroheme  (cytosol)

3. precorrin-8X methylmutase, EC 5.4.1.2, 5.4.99.60
   Cobyrinate → 2 H+ + Cobalt-precorrin 8  (cytosol)

4. precorrin-6A reductase, EC 1.3.1.54
   NADP + Cobalt-precorrin 6B → NADPH + H+ + Cobalt-precorrin 6  (cytosol)

5. sirohydrochlorin cobalt-lyase, EC 4.99.1.3
   2 H+ + Cobalt-precorrin 2 → Co2+ + Sirohydrochlorin  (cytosol)

6. ATP:cobinamide Cobeta-adenosyltransferase, EC 2.5.1.17
   ATP + H+ + Cobinamide → Triphosphate + Adenosyl cobinamide  (cytosol)

7. ATP:cob(I)yrinic acid-a,c-diamide Cobeta-adenosyltransferase, EC 2.5.1.17
   Triphosphate + Adenosyl cobyrinate diamide → ATP + H+ + Cob(I)yrinate diamide  (cytosol)

8. Adenosyl cobinamide kinase, EC 2.7.1.156
   ATP + Adenosyl cobinamide → ADP + H+ + Adenosyl cobinamide phosphate  (cytosol)

9. Adenosyl cobinamide phosphate guanyltransferase, EC 2.7.7.62
   GTP + Adenosyl cobinamide phosphate → PPi + H+ + Adenosylcobinamide-GDP  (cytosol)

10. Adenosylcobalamin 5'-phosphate synthase, EC 2.7.8.26
   alpha-Ribazole + Adenosylcobinamide-GDP → H+ + GMP + Calomide  (cytosol)

11. adenosylcobyric acid:(R)-1-aminopropan-2-yl phosphate ligase, EC 6.3.1.10
   ADP + Phosphate + H+ + Adenosyl cobinamide phosphate → ATP + (R)-1-Aminopropan-2-yl phosphate + Adenosylcobyric acid  (cytosol)

12. L-threonine-O-3-phosphate carboxy-lyase, EC 4.1.1.81
   CO2 + (R)-1-Aminopropan-2-yl phosphate → H+ + L-Threonine phosphate  (cytosol)

13. adenosylcobyric acid synthase (glutamine-hydrolysing), EC 6.3.5.10
   4 ADP + 4 Phosphate + 4 L-Glutamate + 4 H+ + Adenosylcobyric acid → 4 H2O + 4 ATP + 4 L-Glutamine + Adenosyl cobyrinate diamide  (cytosol)

14. cobyrinate:L-glutamine amido-ligase (ADP-forming), EC 6.3.5.11
   2 H2O + 2 ATP + 2 L-Glutamine + Cobyrinate ⇌ 2 ADP + 2 Phosphate + 2 L-Glutamate + 2 H+ + Cob(II)yrinate diamide  (cytosol)
   Genes: 1606__SBML_DOT<SBML_DOT__peg_._1538

15. L-Glutamate:tRNA(Glu) ligase (AMP-forming), EC 6.1.1.17, 6.1.1.24
   ATP + L-Glutamate + tRNA-Glu → PPi + AMP + H+ + L-Glutamyl-tRNA-Glu  (cytosol)
   Genes: 1606__SBML_DOT<SBML_DOT__peg_._1293

16. protoheme ferro-lyase (protoporphyrin-forming), EC 4.99.1.1
   Heme + 2 H+ → Protoporphyrin + Fe2+  (cytosol)

17. Protoporphyrinogen-IX:oxygen oxidoreductase, EC 1.3.3.4
   6 H2O + 2 Protoporphyrin → 3 O2 + 2 ProtoporphyrinogenIX  (cytosol)

18. Coproporphyrinogen:oxygen oxidoreductase(decarboxylating), EC 1.3.3.3
   2 H2O + 2 CO2 + ProtoporphyrinogenIX → O2 + 2 H+ + CoproporphyrinogenIII  (cytosol)

19. Uroporphyrinogen-III carboxy-lyase, EC 4.1.1.37
   4 CO2 + CoproporphyrinogenIII → 4 H+ + UroporphyrinogenIII  (cytosol)

20. S-Adenosyl-L-methionine:uroporphyrin-III C-methyltransferase, EC 2.1.1.107
   2 S-Adenosyl-L-methionine + UroporphyrinogenIII → 2 S-Adenosyl-homocysteine + H+ + Precorrin 2  (cytosol)

21. precorrin-3B C17-methyltransferase, EC 2.1.1.131
   S-Adenosyl-homocysteine + Cobalt-precorrin 4 → S-Adenosyl-L-methionine + Cobalt-precorrin 3  (cytosol)

22. cobalt-precorrin-4 methyltransferase, EC 2.1.1.133
   S-Adenosyl-homocysteine + H+ + Cobalt-precorrin 5 → S-Adenosyl-L-methionine + Cobalt-precorrin 4  (cytosol)

23. S-Adenosyl-L-methionine:uroporphyrin-III C-methyltransferase, EC 1.3.1.76
   NAD + Precorrin 2 → NADH + 2 H+ + Sirohydrochlorin  (cytosol)

24. Nicotinate-nucleotide:dimethylbenzimidazole phospho-D-ribosyltransferase, EC 2.4.2.21
   Nicotinate ribonucleotide + Dimethylbenzimidazole → H+ + Niacin + alpha-Ribazole 5'-phosphate  (cytosol)

25. alpha-ribazole 5-phosphate phosphatase, EC 3.1.3.73
   H2O + alpha-Ribazole 5'-phosphate → Phosphate + alpha-Ribazole  (cytosol)